One subsystem of EMBL GEMs Neorickettsia sennetsu str Miyayama, a genome-scale metabolic model of Neorickettsia sennetsu str Miyayama: 11 reactions and 3 genes.
The model file names no subsystems; reactions are grouped by the subsystem or pathway that their identifiers have in BiGG, VMH, KEGG or MetaCyc, so a group may be only a fragment of its pathway.

reaction | equation | compartment | EC | gene rule | PMID
Phenylalanine transaminase | 2-Oxoglutarate + L-Phenylalanine <=> L-Glutamate + Phenylpyruvate | cytosol | 2.6.1.9 | WP_011452139.1 | -
Tyrosine transaminase | 2-Oxoglutarate + L-Tyrosine <=> 3-(4-Hydroxyphenyl)pyruvate + L-Glutamate | cytosol | 2.6.1.1, 2.6.1.5, 2.6.1.57 | WP_011452139.1 | -
Quinate dehydrogenase | NAD+ + Quinate <=> 3-Dehydroquinate + 2 H+ + NADH | cytosol | 1.1.1.282 | - | -
3-dehydroquinate dehydratase, irreversible | 3-Dehydroquinate => 3-Dehydroshikimate + H2O | cytosol | 4.2.1.10 | WP_011452115.1 | -
Shikimate dehydrogenase | 3-Dehydroshikimate + H+ + NADPH <=> NADP+ + Shikimate | cytosol | 1.1.1.282 | - | -
Shikimate kinase | ATP + Shikimate => ADP + H+ + Shikimate 5-phosphate | cytosol | 2.7.1.71 | - | -
3-phosphoshikimate 1-carboxyvinyltransferase | Phosphoenolpyruvate + Shikimate 5-phosphate <=> 5-O-(1-Carboxyvinyl)-3-phosphoshikimate + Phosphate | cytosol | 2.5.1.19 | WP_011451581.1 | -
Chorismate synthase | 5-O-(1-Carboxyvinyl)-3-phosphoshikimate => Chorismate + Phosphate | cytosol | 4.2.3.5 | - | -
Chorismate mutase | Chorismate => Prephenate | cytosol | 5.4.99.5 | - | -
Prephenate dehydrogenase | NAD+ + Prephenate => 3-(4-Hydroxyphenyl)pyruvate + CO2 + NADH | cytosol | 1.3.1.12 | - | -
Prephenate dehydratase | H+ + Prephenate => CO2 + H2O + Phenylpyruvate | cytosol | 4.2.1.91 | - | -

Genes: WP_011452115.1, WP_011452139.1, WP_011451581.1

Subsystem: Tyrosine, Tryptophan, and Phenylalanine Metabolism